output_pathwaytools_HS (PaulineGHG/aucomana): inosine-5'-phosphate biosynthesis I
Organism: an organism or community that the file does not name
4 reactions and 3 genes.

1. phosphoribosylaminoimidazolecarboxamide formyltransferase/IMP cyclohydrolase (IMPCYCLOHYDROLASE-RXN)
   IMP + H2O <=> 5-formamido-1-(5-phospho-D-ribosyl)-imidazole-4-carboxamide  (cytosol)
   Genes: CP000802_1_4241

2. phosphoribosylaminoimidazolecarboxamide formyltransferase/IMP cyclohydrolase (AICARTRANSFORM-RXN)
   an N10-formyltetrahydrofolate + 5-amino-1-(5-phospho-D-ribosyl)imidazole-4-carboxamide <=> a tetrahydrofolate + 5-formamido-1-(5-phospho-D-ribosyl)-imidazole-4-carboxamide  (cytosol)
   Genes: CP000802_1_4241

3. phosphoribosylaminoimidazole-succinocarboxamide synthase (SAICARSYN-RXN)
   ATP + L-aspartate + 5-amino-1-(5-phospho-D-ribosyl)imidazole-4-carboxylate => H+ + ADP + phosphate + 5'-phosphoribosyl-4-(N-succinocarboxamide)-5-aminoimidazole  (cytosol)
   Genes: CP000802_1_2596

4. adenylosuccinate lyase (AICARSYN-RXN)
   5'-phosphoribosyl-4-(N-succinocarboxamide)-5-aminoimidazole <=> 5-amino-1-(5-phospho-D-ribosyl)imidazole-4-carboxamide + fumarate  (cytosol)
   Genes: CP000802_1_1246